A KEGG organism pathway
Organism: Mycobacterium canettii CIPT 140070010 (Prokaryotes > Bacteria > Actinomycetota > Mycobacterium)
Projected from a reference pathway through KEGG orthologs, so not all of it need apply to this organism.

[Reactions]
L-Tyrosine => L-Tyrosyl-tRNA(Tyr). ATP + L-Tyrosine + tRNA(Tyr) <=> AMP + Diphosphate + L-Tyrosyl-tRNA(Tyr) (R02918, EC 6.1.1.1). Catalysed by tyrosyl-tRNA synthetase: tyrS (BN42_21616).
L-Alanine => L-Alanyl-tRNA. ATP + L-Alanine + tRNA(Ala) <=> AMP + Diphosphate + L-Alanyl-tRNA (R03038, EC 6.1.1.7). Catalysed by alanyl-tRNA synthetase: alaS (BN42_40537).
L-Arginine => L-Arginyl-tRNA(Arg). ATP + L-Arginine + tRNA(Arg) <=> AMP + Diphosphate + L-Arginyl-tRNA(Arg) (R03646, EC 6.1.1.19). Catalysed by arginyl-tRNA synthetase: argS (BN42_21188).
L-Asparaginyl-tRNA(Asn) => L-Aspartyl-tRNA(Asn). L-Asparaginyl-tRNA(Asn) + L-Glutamate + Orthophosphate + ADP <=> L-Aspartyl-tRNA(Asn) + L-Glutamine + ATP + H2O (R04212, EC 6.3.5.6). Catalysed by aspartyl-tRNA(Asn)/glutamyl-tRNA(Gln) amidotransferase subunit A: gatA (BN42_41019); aspartyl-tRNA(Asn)/glutamyl-tRNA(Gln) amidotransferase subunit B: gatB (BN42_41017); aspartyl-tRNA(Asn)/glutamyl-tRNA(Gln) amidotransferase subunit C: gatC (BN42_41020).
L-Cysteine => L-Cysteinyl-tRNA(Cys). ATP + L-Cysteine + tRNA(Cys) <=> AMP + Diphosphate + L-Cysteinyl-tRNA(Cys) (R03650, EC 6.1.1.16). Catalysed by cysteinyl-tRNA synthetase: cysS (BN42_90079).
Glutaminyl-tRNA => L-Glutamyl-tRNA(Gln). Glutaminyl-tRNA + L-Glutamate + Orthophosphate + ADP <=> L-Glutamyl-tRNA(Gln) + L-Glutamine + ATP + H2O (R03905, EC 6.3.5.7). Catalysed by aspartyl-tRNA(Asn)/glutamyl-tRNA(Gln) amidotransferase subunit A: gatA; aspartyl-tRNA(Asn)/glutamyl-tRNA(Gln) amidotransferase subunit B: gatB; aspartyl-tRNA(Asn)/glutamyl-tRNA(Gln) amidotransferase subunit C: gatC.
Glycine => Glycyl-tRNA(Gly). ATP + Glycine + tRNA(Gly) <=> AMP + Diphosphate + Glycyl-tRNA(Gly) (R03654, EC 6.1.1.14). Catalysed by glycyl-tRNA synthetase: glyS (BN42_40290).
L-Histidine => L-Histidyl-tRNA(His). ATP + L-Histidine + tRNA(His) <=> AMP + Diphosphate + L-Histidyl-tRNA(His) (R03655, EC 6.1.1.21). Catalysed by histidyl-tRNA synthetase: hisS (BN42_40562).
L-Isoleucine => L-Isoleucyl-tRNA(Ile). ATP + L-Isoleucine + tRNA(Ile) <=> AMP + Diphosphate + L-Isoleucyl-tRNA(Ile) (R03656, EC 6.1.1.5). Catalysed by isoleucyl-tRNA synthetase: ileS (BN42_21467).
L-Leucine => L-Leucyl-tRNA. ATP + L-Leucine + tRNA(Leu) <=> AMP + Diphosphate + L-Leucyl-tRNA (R03657, EC 6.1.1.4). Catalysed by leucyl-tRNA synthetase: leuS (BN42_10065).
L-Lysine => L-Lysyl-tRNA. ATP + L-Lysine + tRNA(Lys) <=> AMP + Diphosphate + L-Lysyl-tRNA (R03658, EC 6.1.1.6). Catalysed by lysyl-tRNA synthetase, class II: lysS (BN42_90098), lysX (BN42_21566).
L-Methionine => L-Methionyl-tRNA. ATP + L-Methionine + tRNA(Met) <=> AMP + Diphosphate + L-Methionyl-tRNA (R03659, EC 6.1.1.10). Catalysed by methionyl-tRNA synthetase: metS (BN42_20830).
L-Methionyl-tRNA + 10-Formyltetrahydrofolate <=> Tetrahydrofolate + N-Formylmethionyl-tRNA (R03940, EC 2.1.2.9). Catalysed by methionyl-tRNA formyltransferase: fmt (BN42_21322).
L-Phenylalanine => L-Phenylalanyl-tRNA(Phe). ATP + L-Phenylalanine + tRNA(Phe) <=> AMP + Diphosphate + L-Phenylalanyl-tRNA(Phe) (R03660, EC 6.1.1.20). Catalysed by phenylalanyl-tRNA synthetase alpha chain: pheS (BN42_21577); phenylalanyl-tRNA synthetase beta chain: pheT (BN42_21578).
L-Proline => L-Prolyl-tRNA(Pro). ATP + L-Proline + tRNA(Pro) <=> AMP + Diphosphate + L-Prolyl-tRNA(Pro) (R03661, EC 6.1.1.15). Catalysed by prolyl-tRNA synthetase: proS (BN42_40832).
L-Serine => L-Seryl-tRNA(Ser). ATP + L-Serine + tRNA(Ser) <=> AMP + Diphosphate + L-Seryl-tRNA(Ser) (R03662, EC 6.1.1.11). Catalysed by seryl-tRNA synthetase: serS (BN42_90361).
L-Threonine => L-Threonyl-tRNA(Thr). ATP + L-Threonine + tRNA(Thr) <=> AMP + Diphosphate + L-Threonyl-tRNA(Thr) (R03663, EC 6.1.1.3). Catalysed by threonyl-tRNA synthetase: thrS (BN42_40599).
L-Tryptophan => L-Tryptophanyl-tRNA(Trp). ATP + L-Tryptophan + tRNA(Trp) <=> AMP + Diphosphate + L-Tryptophanyl-tRNA(Trp) (R03664, EC 6.1.1.2). Catalysed by tryptophanyl-tRNA synthetase: trpS (BN42_41400).
L-Valine => L-Valyl-tRNA(Val). ATP + L-Valine + tRNA(Val) <=> AMP + Diphosphate + L-Valyl-tRNA(Val) (R03665, EC 6.1.1.9). Catalysed by valyl-tRNA synthetase: valS (BN42_40396).
L-Aspartate => L-Aspartyl-tRNA(Asp). tRNA(Asp) + L-Aspartate + ATP <=> L-Aspartyl-tRNA(Asp) + Diphosphate + AMP (R05577, EC 6.1.1.12). Catalysed by aspartyl-tRNA synthetase: aspS (BN42_40553).
L-Glutamate => L-Glutamyl-tRNA(Glu). tRNA(Glu) + L-Glutamate + ATP <=> L-Glutamyl-tRNA(Glu) + Diphosphate + AMP (R05578, EC 6.1.1.17). Catalysed by glutamyl-tRNA synthetase: gltS (BN42_40997).
L-Serine => L-Seryl-tRNA(Sec). ATP + L-Serine + tRNA(Sec) <=> AMP + Diphosphate + L-Seryl-tRNA(Sec) (R08218, EC 6.1.1.11). Catalysed by seryl-tRNA synthetase: serS.

[Other genes on the map]
BN42_tRNA32: tRNA-Ala [K14218]
BN42_tRNA3: tRNA-Ala [K14218]
BN42_tRNA12: tRNA-Ala [K14218]
BN42_tRNA2: Pseudo tRNA [K14218]
BN42_tRNA43: tRNA-Arg [K14219]
BN42_tRNA18: tRNA-Arg [K14219]
BN42_tRNA28: tRNA-Arg [K14219]
BN42_tRNA41: tRNA-Arg [K14219]
BN42_tRNA37: tRNA-Asn [K14220]
BN42_tRNA10: tRNA-Asp [K14221]
BN42_tRNA22: tRNA-Cys [K14222]
BN42_tRNA42: tRNA-Gln [K14223]
BN42_tRNA33: tRNA-Gln [K14223]
BN42_tRNA34: tRNA-Glu [K14224]
BN42_tRNA9: tRNA-Glu [K14224]
BN42_tRNA21: tRNA-Gly [K14225]
BN42_tRNA46: tRNA-Gly [K14225]
BN42_tRNA17: tRNA-Gly [K14225]
BN42_tRNA19: tRNA-His [K14226]
BN42_tRNA1: tRNA-Ile [K14227]
BN42_tRNA16: tRNA-Leu [K14228]
BN42_tRNA4: tRNA-Leu [K14228]
BN42_tRNA13: tRNA-Leu [K14228]
BN42_tRNA14: tRNA-Leu [K14228]
BN42_tRNA40: tRNA-Leu [K14228]
BN42_tRNA20: tRNA-Lys [K14229]
BN42_tRNA44: tRNA-Lys [K14229]
BN42_tRNA31: tRNA-Met [K14230]
BN42_tRNA7: tRNA-Met [K14230]
BN42_tRNA38: tRNA-Met [K14230]
BN42_tRNA11: tRNA-Phe [K14231]
BN42_tRNA36: tRNA-Pro [K14232]
BN42_tRNA15: tRNA-Pro [K14232]
BN42_tRNA24: tRNA-Pro [K14232]
BN42_tRNA26: tRNA-Ser [K14233]
BN42_tRNA25: tRNA-Ser [K14233]
BN42_tRNA29: tRNA-Ser [K14233]
BN42_tRNA27: tRNA-Ser [K14233]
BN42_tRNA6: tRNA-Thr [K14234]
BN42_tRNA45: tRNA-Thr [K14234]
BN42_tRNA30: tRNA-Thr [K14234]
BN42_tRNA8: tRNA-Trp [K14235]
BN42_tRNA5: tRNA-Tyr [K14236]
BN42_tRNA35: tRNA-Val [K14237]
BN42_tRNA23: tRNA-Val [K14237]
BN42_tRNA39: tRNA-Val [K14237]

Name of this pathway: Aminoacyl-tRNA biosynthesis - Mycobacterium canettii CIPT 140070010
KEGG pathway mcx00970
Class: Genetic Information Processing > Translation
